Path2Models BMID000000141860: Biosynthesis of siderophore group nonribosomal peptides
Organism: Acidovorax avenae (strain ATCC 19860 / DSM 7227 / JCM 20985 / NCPPB 1011)
1 reaction and 1 gene.
The model assigns no subsystems; reactions are grouped by the KEGG pathway of their KEGG reaction, so a group may be only a fragment of its pathway. Arrows are two-way because the pipeline did not curate directions.

reaction | equation | compartment | EC | gene rule | PMID
isochorismate pyruvate-lyase (salicylate-forming) | pyruvate + salicylate <-> isochorismate(2-) | intracellular | 4.2.99.21 | ACAV_RS02475 [Acav_0509] | -